Drug metabolism in Staphylococcus aureus M0177
Subsystem of AGORA2 Staphylococcus aureus M0177, a genome-scale metabolic model of Staphylococcus aureus M0177, version 2.01. It holds 4 reactions and 3 genes.

1. 5-aminosalicylic acid acetylation (AC5ASAe)
   5-Aminosalicylic Acid (Mesalamine) [extracellular space] + Acetyl-CoA [cytosol] → N-Acetyl-5-Aminosalicylic Acid [extracellular space] + Coenzyme A [cytosol]
   Genes: 1158513.3.2195_49.peg

2. Glycerone Phosphate Phosphohydrolase (Fostamatinib) (ALKP_R788e)
   O2 [extracellular space] + R788 (Fostamatinib) [extracellular space] → Carbon dioxide [extracellular space] + proton [cytosol] + hydrogenphosphate [cytosol] + R406 [extracellular space]
   Genes: 1158513.3.2124.peg

3. Cytidine Deaminase (Gemcitabine) (DFDCYTDD)
   Gemcitabine + Water + proton → 2,2-Difluorodeoxyuridine + Ammonium  (cytosol)
   Genes: 1158513.3.1077.peg

4. 5-aminosalicylic acid acetylation (ISNZDAe)
   Acetyl-CoA [cytosol] + Isoniazid [extracellular space] ⇌ N-Acetylisoniazid [extracellular space] + Coenzyme A [cytosol]
   Genes: 1158513.3.2195_49.peg